Organism: Homo sapiens
Category: Metabolic

## Steps
1. NADH + Dihydroxyacetone phosphate + Hydrogen Ion => NAD + Glycerol 3-phosphate; catalyst: Glycerol-3-phosphate dehydrogenase [NAD(+)], cytoplasmic (GPD1)
2. Arachidonyl-CoA + Glycerol 3-phosphate => Coenzyme A + LPA(20:4(5Z,8Z,11Z,14Z)/0:0); catalyst: Glycerol-3-phosphate acyltransferase 1, mitochondrial (GPAM)
3. Gondoyl-CoA + LPA(20:4(5Z,8Z,11Z,14Z)/0:0) => Coenzyme A + PA(20:4(5Z,8Z,11Z,14Z)/20:1(11Z)); catalyst: 1-acyl-sn-glycerol-3-phosphate acyltransferase alpha (AGPAT1)
4. Water + PA(20:4(5Z,8Z,11Z,14Z)/20:1(11Z)) => DG(20:4(5Z,8Z,11Z,14Z)/20:1(11Z)/0:0) + Phosphate; catalyst: Phosphatidate phosphatase LPIN1 (LPIN1)
5. DG(20:4(5Z,8Z,11Z,14Z)/20:1(11Z)/0:0) + Osbondoyl-CoA => Coenzyme A + TG(20:4(5Z,8Z,11Z,14Z)/20:1(11Z)/22:5(4Z,7Z,10Z,13Z,16Z)); catalyst: Diacylglycerol O-acyltransferase 1 (DGAT1)

## Linked pathways
Glycolysis via Dihydroxyacetone phosphate

## Proteins
Glycerol-3-phosphate acyltransferase 1, mitochondrial (GPAM, Q9HCL2); Glycerol-3-phosphate dehydrogenase [NAD(+)], cytoplasmic (GPD1, P21695); 1-acyl-sn-glycerol-3-phosphate acyltransferase alpha (AGPAT1, Q99943); Diacylglycerol O-acyltransferase 1 (DGAT1, O75907); Phosphatidate phosphatase LPIN1 (LPIN1, Q14693)

## Metabolites
Arachidonyl-CoA; Coenzyme A; DG(20:4(5Z,8Z,11Z,14Z)/20:1(11Z)/0:0); Dihydroxyacetone phosphate; Glycerol 3-phosphate; Gondoyl-CoA; Hydrogen Ion; LPA(20:4(5Z,8Z,11Z,14Z)/0:0); NAD; NADH; Osbondoyl-CoA; PA(20:4(5Z,8Z,11Z,14Z)/20:1(11Z)); Phosphate; TG(20:4(5Z,8Z,11Z,14Z)/20:1(11Z)/22:5(4Z,7Z,10Z,13Z,16Z)); Water

## Summary
A triglyceride (TG, triacylglycerol, TAG, or triacylglyceride) is an ester derived from glycerol and three fatty acids. Triglycerides are the main constituents of body fat in humans and other animals, as well as vegetable fat. They are also present in the blood to enable the bidirectional transference of adipose fat and blood glucose from the liver, and are a major component of human skin oils. (Wikipedia) De novo biosynthesis of triglycerides is also known as the phosphatidic acid pathway, and it is mainly associated with the liver and adipose tissue. All membrane-localized enzymes are coloured dark green in the image. First, dihydroxyacetone phosphate (or glycerone phosphate) from glycolysis is used by the cytosolic enzyme glycerol-3-phosphate dehydrogenase [NAD(+)] to synthesize sn-glycerol 3-phosphate. Second, the mitochondrial outer membrane enzyme glycerol-3-phosphate acyltransferase esterifies an acyl-group to the sn-1 position of sn-glycerol 3-phosphate to form 1-acyl-sn-glycerol 3-phosphate (lysophosphatidic acid or LPA). The next three steps are localized to the endoplasmic reticulum membrane. The enzyme 1-acyl-sn-glycerol-3-phosphate acyltransferase converts LPA into phosphatidic acid (1,2-diacyl-sn-glycerol 3-phosphate) by esterifying an acyl-group to the sn-2 position of the glycerol backbone. Next, magnesium-dependent phosphatidate phosphatase catalyzes the conversion of phosphatidic acid into diacylglycerol. Last, the enzyme diacylglycerol O-acyltransferase synthesizes triacylglycerol from diacylglycerol and a fatty acyl-CoA.

## References
PMID 18238778, PMID 21873652, PMID 16214399, PMID 8944226, PMID 24549054, PMID 7772607, PMID 14702039, PMID 17974005

Pathway: De Novo Triacylglycerol Biosynthesis TG(20:4(5Z,8Z,11Z,14Z)/20:1(11Z)/22:5(4Z,7Z,10Z,13Z,16Z)) (SMP0024825, PW025700)